One subsystem of Pantoea.dispersa_13_model (LanCong07/maize), a genome-scale metabolic model of Pantoea dispersa: 5 reactions.
The model file names no subsystems; reactions are grouped by the subsystem or pathway that their identifiers have in BiGG, VMH, KEGG or MetaCyc, so a group may be only a fragment of its pathway.

1. Dehydroshikimate dehydratase, EC 4.2.1.118
   3-Dehydroshikimate → 3,4-Dihydroxybenzoate + H2O  (cytosol)
   Rhea 24848, 24849; KEGG R01627; MetaNetX MNXR97453

2. Protocatechuate 3 4 dioxygenase, EC 1.13.11.3
   3,4-Dihydroxybenzoate + O2 → Cis,cis-Butadiene-1,2,4-tricarboxylate + 2 H+  (cytosol)
   Rhea 10084, 10085; KEGG R01631; MetaNetX MNXR102399

3. 3 carboxy cis cis muconate cycloisomerase, EC 5.5.1.2
   Cis,cis-Butadiene-1,2,4-tricarboxylate + H+ → 4-Carboxymuconolactone  (cytosol)
   Rhea 23656, 23657; KEGG R03307; MetaNetX MNXR101765

4. 3-oxoadipate enol-lactone hydrolase, EC 3.1.1.24
   5-Oxo-4,5-dihydrofuran-2-acetate + H2O → 3-Oxoadipate + H+  (cytosol)
   Rhea 10184, 10185; KEGG R02991; MetaNetX MNXR102247

5. 3-oxoadipate CoA-transferase, EC 2.8.3.6
   3-Oxoadipate + Succinyl-CoA → 3-Oxoadipyl-CoA + Succinate  (cytosol)
   Rhea 12048, 12049; KEGG R02990; MetaNetX MNXR94940

Subsystem: Aromatic Compounds Degradation, B Ketoadipate pathway